Nitrogen metabolism in Escherichia coli K-12
Subsystem of Escherichia_coli_K12_SEED_model (yw595/SEED), a genome-scale metabolic model of Escherichia coli K-12. It holds 3 reactions and 3 genes.
The model file names no subsystems; reactions are grouped by the subsystem or pathway that their identifiers have in BiGG, VMH, KEGG or MetaCyc, so a group may be only a fragment of its pathway.

1. Carbonic acid hydro-lyase, EC 4.2.1.1
   H+ + H2CO3 ⇌ H2O + CO2  (cytosol)
   Genes: b0339orb0126

2. Nitrous-oxide:(acceptor) oxidoreductase (NO-forming), EC 1.7.99.7
   NADH + 2 H+ + 2 NO ⇌ H2O + NAD + Nitrous oxide  (cytosol)
   Genes: b2710andb2711

3. ammonium-hydroxide:NADP+ oxidoreductase, EC 1.7.1.4
   3 NADH + 5 H+ + Nitrite → 2 H2O + 3 NAD + NH3  (cytosol)
   Genes: b3365andb3366

Genes: b0339orb0126, b2710andb2711, b3365andb3366